One subsystem of P3_F8 (Mvgnu/glyclact), a genome-scale metabolic model of an organism or community that the file does not name: 11 reactions and 7 genes.
The model file names no subsystems; reactions are grouped by the subsystem or pathway that their identifiers have in BiGG, VMH, KEGG or MetaCyc, so a group may be only a fragment of its pathway.

1. TNT nitroreductase 4 Hydroxylamino 2 6 dinitrotoluene
   H+ + 2 NADPH + 2 4 6 Trinitrotoluene → 4 Hydroxylamino 2 6 dinitrotoluene + H2O + 2 NADP+  (cytosol)
   Genes: PALJNNCD_02065 or PALJNNCD_02988 or PALJNNCD_03041 or PALJNNCD_03355

2. 2 4 6 dinitrotoluene meisenheimer dihydrideTNT derived hydroxylamines condensation
   4 Hydroxylamino 2 6 dinitrotoluene + 2 4 6 trinitrotoluene Meisenheimer dihydride complex → N N bis 3 5 dinitrotolyl amine + H2O + Nitrite  (cytosol)
   Genes: none (spontaneous)

3. N N bis 3 5 dinitrotolyl  amine extrusion pump
   N N bis 3 5 dinitrotolyl amine [cytosol] + H+ [periplasm] → N N bis 3 5 dinitrotolyl amine [extracellular space] + H+ [cytosol]
   Genes: PALJNNCD_00108 and PALJNNCD_02985 and PALJNNCD_02986

4. TNT nitroreductase 4 Hydroxylamino 2 6 dinitrotoluene
   H+ + 2 NADH + 2 4 6 Trinitrotoluene → 4 Hydroxylamino 2 6 dinitrotoluene + H2O + 2 NAD+  (cytosol)
   Genes: PALJNNCD_03041

5. TNT nitroreductase 2 Hydroxylamino 4 6 dinitrotoluene
   H+ + 2 NADPH + 2 4 6 Trinitrotoluene → 2 Hydroxylamino 4 6 dinitrotoluene + H2O + 2 NADP+  (cytosol)
   Genes: PALJNNCD_02065 or PALJNNCD_02988 or PALJNNCD_03041 or PALJNNCD_03355

6. 2 4 6 dinitrotoluene meisenheimer dihydrideTNT derived hydroxylamines condensation
   2 Hydroxylamino 4 6 dinitrotoluene + 2 4 6 trinitrotoluene Meisenheimer dihydride complex → N 2 methyl 3 5 dinitrophenyl 4 methyl 3 5 dinitroaniline + H2O + Nitrite  (cytosol)
   Genes: none (spontaneous)

7. N  2 methyl 3 5 dinitrophenyl  4 methyl 3 5 dinitroaniline extrusion pump
   N 2 methyl 3 5 dinitrophenyl 4 methyl 3 5 dinitroaniline [cytosol] + H+ [periplasm] → N 2 methyl 3 5 dinitrophenyl 4 methyl 3 5 dinitroaniline [extracellular space] + H+ [cytosol]
   Genes: PALJNNCD_00108 and PALJNNCD_02985 and PALJNNCD_02986

8. TNT nitroreductase 2 Hydroxylamino 4 6 dinitrotoluene
   H+ + 2 NADH + 2 4 6 Trinitrotoluene → 2 Hydroxylamino 4 6 dinitrotoluene + H2O + 2 NAD+  (cytosol)
   Genes: PALJNNCD_03041

9. TNT nitroreductase Meisenheimer monohydride complex forming
   H+ + NADPH + 2 2 4 6 Trinitrotoluene → NADP+ + 2 2 4 6 Trinitrotoluene Meisenheimer monohydride complex  (cytosol)
   Genes: PALJNNCD_02988

10. TNT nitroreductase Meisenheimer dihydride complex forming
   H+ + NADPH + 2 2 4 6 Trinitrotoluene Meisenheimer monohydride complex → NADP+ + 2 2 4 6 trinitrotoluene Meisenheimer dihydride complex  (cytosol)
   Genes: PALJNNCD_02988

11. 2 4 6 trinitrotoluene extrusion pump
   H+ [periplasm] + 2 4 6 Trinitrotoluene [cytosol] → H+ [cytosol] + 2 4 6 Trinitrotoluene [extracellular space]
   Genes: PALJNNCD_00108 and PALJNNCD_02985 and PALJNNCD_02986

Subsystem: Xenobiotic tolerance